Ubiquinone and other terpenoid-quinone biosynthesis in Bacteroides eggerthii 1 2 48FAA
Subsystem of AGORA2 Bacteroides eggerthii 1 2 48FAA, a genome-scale metabolic model of Bacteroides eggerthii 1 2 48FAA, version 2.01. It holds 10 reactions and 10 genes.

- chorismate <-> Isochorismate in the cytosol. isochorismate synthase (EC 5.4.99.6), encoded by 665953.3.3400.peg.
- 2-Oxoglutarate + H+ + Isochorismate -> 2-Succinyl-5-enolpyruvyl-6-hydroxy-3-cyclohexene-1-carboxylate + CO2 in the cytosol. 2-succinyl-5-enolpyruvyl-6-hydroxy-3-cyclohexene-1-carboxylic-acid synthase (EC 2.2.1.9), encoded by 665953.3.3401.peg.
- 2-Succinyl-5-enolpyruvyl-6-hydroxy-3-cyclohexene-1-carboxylate -> 2-Succinyl-6-hydroxy-2,4-cyclohexadiene-1-carboxylate + Pyruvate in the cytosol. 2-succinyl-6-hydroxy-2,4-cyclohexadiene-1-carboxylate synthase (EC 4.2.99.20), encoded by 665953.3.443.peg.
- 2-Succinyl-6-hydroxy-2,4-cyclohexadiene-1-carboxylate -> H2O + o-Succinylbenzoate in the cytosol. O-succinylbenzoate-CoA synthase (EC 4.2.1.-), encoded by 665953.3.3403.peg.
- O-Succinylbenzoyl-CoA -> CoA + 1,4-Dihydroxy-2-naphthoate in the cytosol. naphthoate synthase (EC 4.1.3.36), encoded by 665953.3.3402.peg.
- 1,4-Dihydroxy-2-naphthoate + Phytyl diphosphate <-> CO2 + Demethylphylloquinone + H+ + Diphosphate in the cytosol. 1,4-dihydroxy-2-naphthoate octaprenyltransferase (EC 2.5.1.74), encoded by 665953.3.peg.1781.
- S-Adenosyl-L-methionine + Demethylphylloquinone <-> S-Adenosyl-L-homocysteine + H+ + phylloquinone in the cytosol. 2-heptaprenyl-1,4-naphthoquinone methyltransferase (EC 2.1.1.163) (EC 2.1.1.-), encoded by 665953.3.peg.1644 or 665953.3.peg.1644 or 665953.3.peg.364.
- 2-Demethylmenaquinone 8 + S-Adenosyl-L-methionine <-> S-Adenosyl-L-homocysteine + H+ + Menaquinone 8 in the cytosol. S-adenosylmethione:2-demthylmenaquinone methyltransferase (menaquinone 8), encoded by 665953.3.1644.peg.
- 1,4-Dihydroxy-2-naphthoate + all-trans-Octaprenyl diphosphate -> 2-Demethylmenaquinone 8 + CO2 + H+ + Diphosphate in the cytosol. 1,4-dihydroxy-2-naphthoate octaprenyltransferase, encoded by 665953.3.1781.peg.
- 1,4-Dihydroxy-2-naphthoate + H+ + all-trans-Octaprenyl diphosphate -> 2-Demethylmenaquinol 8 + CO2 + Diphosphate in the cytosol. 1,4-dihydroxy-2-naphthoate octaprenyltransferase (EC 2.5.1.74), encoded by 665953.3.peg.1781.